One subsystem of Path2Models BMID000000142063, a genome-scale metabolic model of Campylobacter jejuni subsp. jejuni PT14: 9 reactions and 6 genes.
The model assigns no subsystems; reactions are grouped by the KEGG pathway of their KEGG reaction, so a group may be only a fragment of its pathway. Arrows are two-way because the pipeline did not curate directions.

reaction | equation | compartment | EC | gene rule | PMID
ATP:FMN adenylyltransferase | H(+) + ATP + flavin mononucleotide <=> diphosphate(3-) + FAD | intracellular | 2.7.7.2 | A911_02875 | -
GTP 7,8-8,9-dihydrolase (diphosphate-forming) | 3 H2O + GTP <=> 2 H(+) + diphosphate(3-) + formate + 2,5-diamino-4-hydroxy-6-(5-phosphonatoribosylamino)pyrimidine(3-) | intracellular | 3.5.4.25 | A911_02790 or A911_04805 | -
2,5-Diamino-6-hydroxy-4-(5-phosphoribosylamino)-pyrimidine 2-aminohydrolase | H(+) + H2O + 2,5-diamino-4-hydroxy-6-(5-phosphonatoribosylamino)pyrimidine(3-) <=> NH4(+) + 5-amino-6-(5-phospho-D-ribosylamino)uracil | intracellular | 3.5.4.26 | A911_07810 | -
5-amino-6-(5-phosphoribitylamino)uracil:NADP+ 1'-oxidoreductase | H(+) + 5-amino-6-(5-phospho-D-ribosylamino)uracil + NADPH <=> 5-amino-6-(5-phospho-D-ribitylamino)uracil + NADP(+) | intracellular | 1.1.1.193 | A911_07810 | -
D-ribulose 5-phosphate formate-lyase (L-3,4-dihydroxybutan-2-one 4-phosphate-forming) | H(+) + 1-deoxy-L-glycero-tetrulose 4-phosphate + formate <=> D-ribulose 5-phosphate(2-) | intracellular | 4.1.99.12 | A911_02790 | -
ATP:riboflavin 5'-phosphotransferase | H(+) + flavin mononucleotide + ADP <=> riboflavin + ATP | intracellular | 2.7.1.26 | A911_02875 | -
6,7-Dimethyl-8-(1-D-ribityl)lumazine:6,7-dimethyl-8-(1-D-ribityl)lumazine 2,3-butanediyltransferase | H(+) + riboflavin + 5-amino-6-(D-ribitylamino)uracil <=> H(+) + 2 6,7-dimethyl-8-(1-D-ribityl)lumazine | intracellular | 2.5.1.9 | A911_05910 | -
5-amino-6-(D-ribitylamino)uracil butanedionetransferase | H(+) + 6,7-dimethyl-8-(1-D-ribityl)lumazine + 2 H2O + phosphate <=> H(+) + 1-deoxy-L-glycero-tetrulose 4-phosphate + 5-amino-6-(D-ribitylamino)uracil | intracellular | 2.5.1.78, 2.5.1.9 | A911_01860 | -
CTP:riboflavin 5'-phosphotransferase | H(+) + CDP + flavin mononucleotide <=> riboflavin + CTP(3-) | intracellular | 2.7.1.161 | A911_02875 | -

Genes: A911_02790, A911_02875, A911_04805, A911_07810, A911_01860, A911_05910

Subsystem: Riboflavin metabolism